filtered-Reactions.tbl (DriesClose/Validation-PaRMMoSaHN): pyrimidine deoxyribonucleotides de novo biosynthesis IV
Organism: an organism or community that the file does not name
12 reactions and 1 gene.

1. ATP:2'-deoxy-5-hydroxymethylcytidine-5'-diphosphate phosphotransferase (rxn00107_c0), EC 2.7.4.6
   ATP + 2'-Deoxy-5-hydroxymethylcytidine-5'-diphosphate <=> ADP + 2'-Deoxy-5-hydroxymethylcytidine-5'-triphosphate  (cytosol)
   Genes: KMAKEL_14685

2. ATP:UDP phosphotransferase (rxn00117_c0), EC 2.7.4.6
   ATP + UDP <=> ADP + UTP  (cytosol)
   Genes: KMAKEL_14685

3. ATP:GDP phosphotransferase (rxn00237_c0), EC 2.7.4.6
   ATP + GDP <=> ADP + GTP  (cytosol)
   Genes: KMAKEL_14685

4. ATP:nucleoside-diphosphate phosphotransferase (rxn00238_c0), EC 2.7.4.6
   ATP + NDP <=> ADP + NTP  (cytosol)
   Genes: KMAKEL_14685

5. ATP:CDP phosphotransferase (rxn00409_c0), EC 2.7.4.6
   ATP + CDP <=> ADP + CTP  (cytosol)
   Genes: KMAKEL_14685

6. ATP:IDP phosphotransferase (rxn00515_c0), EC 2.7.4.6
   ATP + IDP <=> ADP + ITP  (cytosol)
   Genes: KMAKEL_14685

7. ATP:dADP phosphotransferase (rxn00839_c0), EC 2.7.4.6
   ATP + dADP <=> ADP + dATP  (cytosol)
   Genes: KMAKEL_14685

8. ATP:dGDP phosphotransferase (rxn01353_c0), EC 2.7.4.6
   ATP + dGDP <=> ADP + dGTP  (cytosol)
   Genes: KMAKEL_14685

9. ATP:dTDP phosphotransferase (rxn01512_c0), EC 2.7.4.6
   ATP + dTDP <=> ADP + TTP  (cytosol)
   Genes: KMAKEL_14685

10. ATP:dCDP phosphotransferase (rxn01673_c0), EC 2.7.4.6
   ATP + dCDP <=> ADP + dCTP  (cytosol)
   Genes: KMAKEL_14685

11. ATP:dUDP phosphotransferase (rxn01678_c0), EC 2.7.4.6
   ATP + dUDP <=> ADP + dUTP  (cytosol)
   Genes: KMAKEL_14685

12. ATP:dIDP phosphotransferase (rxn02517_c0), EC 2.7.4.6
   ATP + dIDP <=> ADP + dITP  (cytosol)
   Genes: KMAKEL_14685